De Novo Triacylglycerol Biosynthesis TG(14:0/22:0/16:1(9Z)) (SMP0016337, PW017212)

Organism: Homo sapiens
Category: Metabolite Pathway / Metabolic

Reactions:
1. NADH + Dihydroxyacetone phosphate + Hydrogen Ion => NAD + Glycerol 3-phosphate; catalysed by Glycerol-3-phosphate dehydrogenase [NAD(+)], cytoplasmic (GPD1)
2. Tetradecanoyl-CoA + Glycerol 3-phosphate => Coenzyme A + LPA(14:0/0:0); catalysed by Glycerol-3-phosphate acyltransferase 1, mitochondrial (GPAM)
3. LPA(14:0/0:0) + Docosanoyl-CoA => Coenzyme A + PA(14:0/22:0); catalysed by 1-acyl-sn-glycerol-3-phosphate acyltransferase alpha (AGPAT1)
4. Water + PA(14:0/22:0) => DG(14:0/22:0/0:0) + Phosphate; catalysed by Phosphatidate phosphatase LPIN1 (LPIN1)
5. DG(14:0/22:0/0:0) + Palmitoleyl-CoA => Coenzyme A + TG(14:0/22:0/16:1(9Z)); catalysed by Diacylglycerol O-acyltransferase 1 (DGAT1)

Linked pathways:
Glycolysis via Dihydroxyacetone phosphate

Proteins:
Glycerol-3-phosphate acyltransferase 1, mitochondrial (GPAM, Q9HCL2); Glycerol-3-phosphate dehydrogenase [NAD(+)], cytoplasmic (GPD1, P21695); 1-acyl-sn-glycerol-3-phosphate acyltransferase alpha (AGPAT1, Q99943); Diacylglycerol O-acyltransferase 1 (DGAT1, O75907); Phosphatidate phosphatase LPIN1 (LPIN1, Q14693)

Metabolites:
Coenzyme A; DG(14:0/22:0/0:0); Dihydroxyacetone phosphate; Docosanoyl-CoA; Glycerol 3-phosphate; Hydrogen Ion; LPA(14:0/0:0); NAD; NADH; PA(14:0/22:0); Palmitoleyl-CoA; Phosphate; TG(14:0/22:0/16:1(9Z)); Tetradecanoyl-CoA; Water

Summary:
A triglyceride (TG, triacylglycerol, TAG, or triacylglyceride) is an ester derived from glycerol and three fatty acids. Triglycerides are the main constituents of body fat in humans and other animals, as well as vegetable fat. They are also present in the blood to enable the bidirectional transference of adipose fat and blood glucose from the liver, and are a major component of human skin oils. (Wikipedia) De novo biosynthesis of triglycerides is also known as the phosphatidic acid pathway, and it is mainly associated with the liver and adipose tissue. All membrane-localized enzymes are coloured dark green in the image. First, dihydroxyacetone phosphate (or glycerone phosphate) from glycolysis is used by the cytosolic enzyme glycerol-3-phosphate dehydrogenase [NAD(+)] to synthesize sn-glycerol 3-phosphate. Second, the mitochondrial outer membrane enzyme glycerol-3-phosphate acyltransferase esterifies an acyl-group to the sn-1 position of sn-glycerol 3-phosphate to form 1-acyl-sn-glycerol 3-phosphate (lysophosphatidic acid or LPA). The next three steps are localized to the endoplasmic reticulum membrane. The enzyme 1-acyl-sn-glycerol-3-phosphate acyltransferase converts LPA into phosphatidic acid (1,2-diacyl-sn-glycerol 3-phosphate) by esterifying an acyl-group to the sn-2 position of the glycerol backbone. Next, magnesium-dependent phosphatidate phosphatase catalyzes the conversion of phosphatidic acid into diacylglycerol. Last, the enzyme diacylglycerol O-acyltransferase synthesizes triacylglycerol from diacylglycerol and a fatty acyl-CoA.

References:
PMID 18238778, PMID 21873652, PMID 16214399, PMID 8944226, PMID 24549054, PMID 7772607, PMID 14702039, PMID 17974005